Methane metabolism in Parabacteroides johnsonii DSM 18315
Subsystem of . (ModelSEED/MicrobiomeNotebooks), a genome-scale metabolic model of Parabacteroides johnsonii DSM 18315. It holds 11 reactions and 6 genes.
The model file names no subsystems; reactions are grouped by the subsystem or pathway that their identifiers have in BiGG, VMH, KEGG or MetaCyc, so a group may be only a fragment of its pathway.

- H2O + (2R)-Phosphosulfolactate -> Phosphate + (2R)-3-Sulfolactate in the cytosol. (R)-2-phospho-3-sulfolactate phosphohydrolase (EC 3.1.3.71), encoded by HENFFC_10160.
- GSH + Formaldehyde <-> S-(Hydroxymethyl)glutathione in the cytosol. S-(hydroxymethyl)glutathione synthase (EC 4.4.1.22), no gene assigned.
- ATP + L-Threonine + 7-mercaptoheptanoic acid -> ADP + Phosphate + H+ + 7-mercaptoheptanoylthreonine in the cytosol. 7-mercaptoheptanoylthreonine synthase, no gene assigned.
- 7-mercaptoheptanoylthreonine + ATP -> ADP + HTP in the cytosol. coenzyme b synthatse (EC 2.7.1.-), no gene assigned.
- 7,8-didemethyl-8-hydroxy-5-deazariboflavin + lactyl-(2)-diphospho-(5')-guanosine -> H+ + GMP + 10-[(2S,3S,4R)-5-{[(1S)-1-carboxylatoethyl phosphonato]oxy}-2,3,4-trihydroxypentyl]-8-hydroxy- 2,4-dioxo-2H,3H,4H,10H-pyrimido[4,5-b]quinolin-3-ide in the cytosol. (2S)-lactyl-2-diphospho-5'-guanosine:7,8-didemethyl-8-hydroxy-5-deazariboflavin lactylphosphotransferase (EC 2.7.8.28), no gene assigned.
- 10-[(2S,3S,4R)-5-{[(1S)-1-carboxylatoethyl phosphonato]oxy}-2,3,4-trihydroxypentyl]-8-hydroxy- 2,4-dioxo-2H,3H,4H,10H-pyrimido[4,5-b]quinolin-3-ide + L-Glutamate + GTP -> Coenzyme F420-1 + Phosphate + GDP + H+ in the cytosol. L-glutamate:coenzyme F420-0 ligase (GDP-forming) (EC 6.3.2.31), no gene assigned.
- L-Glutamate + GTP + Coenzyme F420-1 -> Phosphate + GDP + H+ + Coenzyme F420 in the cytosol. L-glutamate:coenzyme F420-1 ligase (GDP-forming) (EC 6.3.2.34), no gene assigned.
- Coenzyme F420 + ATP + L-Glutamate -> ADP + Phosphate + H+ + 5-O-({[(2S)-1-{[(1S)-1-carboxylato-4-{[(1S)-1-carboxylato-4-{[(1S)-1,3-dicarboxylatopropyl]amino}-4-oxobutyl]amino}-4-oxobutyl]amino}-1-oxopropan-2-yl]oxy}phosphinato)-1-deoxy-1-(8-hydroxy-2,4-dioxo-2H-pyrimido[4,5-b]quinolin-3-id-10(4H)-yl)-D-ribitol in the cytosol. L-glutamate:coenzyme gamma-F420-2 (ADP-forming) (EC 6.3.2.32), no gene assigned.
- ATP + D-fructose-6-phosphate -> ADP + H+ + D-fructose-1,6-bisphosphate in the cytosol. ATP:D-fructose-6-phosphate 1-phosphotransferase (EC 2.7.1.11), encoded by HENFFC_16730 or HENFFC_19455.
- H2O + D-fructose-1,6-bisphosphate -> Phosphate + D-fructose-6-phosphate in the cytosol. D-Fructose-1,6-bisphosphate 1-phosphohydrolase (EC 3.1.3.11), encoded by HENFFC_08530.
- D-fructose-1,6-bisphosphate <-> Glycerone-phosphate + Glyceraldehyde3-phosphate in the cytosol. D-fructose-1,6-bisphosphate D-glyceraldehyde-3-phosphate-lyase (glycerone-phosphate-forming) (EC 4.1.2.13), encoded by HENFFC_09680 or HENFFC_09115.